Intracellular source/sink in Acinetobacter baumannii strain 470.3358
Subsystem of iCN718 strain model 470.3358, a genome-scale metabolic model of Acinetobacter baumannii strain 470.3358. It holds 1 reaction.

Boundary reactions, cytosol, enters the system: Acyl carrier protein.